Limonene and pinene degradation in Brevundimonas subvibrioides (strain ATCC 15264 / DSM 4735 / LMG 14903 / NBRC 16000 / CB 81)
Subsystem of Path2Models BMID000000140284, a genome-scale metabolic model of Brevundimonas subvibrioides (strain ATCC 15264 / DSM 4735 / LMG 14903 / NBRC 16000 / CB 81). It holds 3 reactions and 5 genes.
The model assigns no subsystems; reactions are grouped by the KEGG pathway of their KEGG reaction, so a group may be only a fragment of its pathway. Arrows are two-way because the pipeline did not curate directions.

reaction | equation | compartment | EC | gene rule | PMID
MNXR4546_i: Aldehyde:NAD+ oxidoreductase | H2O + perillyl aldehyde + NAD(+) <=> 2 H(+) + NADH(2-) + perillate | intracellular | 1.2.1.3 | Bresu_0896 or Bresu_2007 or Bresu_2945 | -
MNXR4971_i: trans-2-Methyl-5-isopropylhexa-2,5-dienoyl-CoA hydro-lyase | 3-Hydroxy-2,6-dimethyl-5-methylene-heptanoyl-CoA <=> trans-2-Methyl-5-isopropylhexa-2,5-dienoyl-CoA + H2O | intracellular | 4.2.1.17 | Bresu_0610 or Bresu_1876 | -
MNXR1023_i: cis-2-Methyl-5-isopropylhexa-2,5-dienoyl-CoA hydro-lyase | 3-Hydroxy-2,6-dimethyl-5-methylene-heptanoyl-CoA <=> cis-2-Methyl-5-isopropylhexa-2,5-dienoyl-CoA + H2O | intracellular | 4.2.1.17 | Bresu_0610 or Bresu_1876 | -

Genes: Bresu_0896, Bresu_2007, Bresu_2945, Bresu_0610, Bresu_1876